GCF_000154205.1_ASM15420v1_genomic (zimmmermann-kogadeeva-group/GEMsembler): PWY1ZNC-1
Organism: an organism or community that the file does not name
4 reactions and 4 genes.

1. ATP:sulfate adenylyltransferase (rxn00379_c0), EC 2.7.7.4
   ATP + Sulfate <-> PPi + APS  (cytosol)
   Genes: NZ_DS362239.1_81987_83450 and NZ_DS362241.1_3690_2386 and NZ_DS362241.1_4648_3755

2. ATP:adenylylsulfate 3'-phosphotransferase (rxn00361_c0), EC 2.7.1.25
   ATP + APS -> H+ + ADP + 3-phosphoadenylylsulfate  (cytosol)
   Genes: NZ_DS362241.1_5275_4673

3. ATP:selenate adenylyltransferase (rxn03373_c0), EC 2.7.7.4
   ATP + Selenate -> H+ + PPi + Adenylylselenate  (cytosol)
   Genes: NZ_DS362239.1_81987_83450 and NZ_DS362241.1_3690_2386 and NZ_DS362241.1_4648_3755

4. ATP:adenylylsulfate 3'-phosphotransferase (rxn03372_c0), EC 2.7.1.25
   ATP + Adenylylselenate -> H+ + ADP + 3'-Phosphoadenylylselenate  (cytosol)
   Genes: NZ_DS362241.1_5275_4673

Genes: NZ_DS362241.1_5275_4673, NZ_DS362239.1_81987_83450, NZ_DS362241.1_3690_2386, NZ_DS362241.1_4648_3755